One subsystem of 1496.3079.PATRIC.KEGGprot.bhi (csbl/cdifficile_diet_interactions), a genome-scale metabolic model of an organism or community that the file does not name: 4 reactions and 4 genes.
The model file names no subsystems; reactions are grouped by the subsystem or pathway that their identifiers have in BiGG, VMH, KEGG or MetaCyc, so a group may be only a fragment of its pathway.
The model names genes by KEGG entries, such as cdc:CD196_2518. These are probably homologs, not this organism's own genes.

1. Butanoyl-CoA:acetoacetate CoA-transferase, EC 2.8.3.9
   Acetoacetate + Butyryl-CoA <=> Acetoacetyl-CoA + Butyrate  (cytosol)
   Genes: cdc:CD196_2518 or cdf:CD630_26780

2. 2,5-Diaminohexanoate:NAD+ oxidoreductase (deaminating), EC 1.4.1.12
   2,5-Diaminohexanoate + H2O + NAD <=> 2-Amino-5-oxohexanoate + NADH + NH3 + H+  (cytosol)
   Genes: cdf:CD630_04420

3. 2,5-Diaminohexanoate:NADP+ oxidoreductase (deaminating), EC 1.4.1.12
   H2O + NADP + 2,5-Diaminohexanoate <=> NADPH + NH3 + H+ + 2-Amino-5-oxohexanoate  (cytosol)
   Genes: cdf:CD630_04420

4. L-Lysine 2,3-aminomutase, EC 5.4.3.2
   L-Lysine <=> L-beta-Lysine  (cytosol)
   Genes: tli:Tlie_1391

Genes: cdc:CD196_2518, cdf:CD630_26780, cdf:CD630_04420, tli:Tlie_1391

Subsystem: Lysine degradation